Pathway: Biosynthesis of secondary metabolites - Phaeobacter sp. LSS9 (part 1 of 2)
KEGG pathway phq01110
Organism: Phaeobacter sp. LSS9 (Prokaryotes > Bacteria > Alphaproteobacteria > Phaeobacter)
Genes are placed on KEGG's reference pathway by orthology. The organism may not use every step.
Class: Pathway map

Valine/isoleucine biosynthesis, pyruvate => valine / 2-oxobutanoate => isoleucine (module M00019, complete in this genome):
1) Pyruvate <=> (S)-2-Acetolactate. (S)-2-Acetolactate + CO2 <=> 2 Pyruvate (R00226, EC 2.2.1.6). Catalysed by acetolactate synthase I/II/III large subunit: D1820_02205, D1820_05580, D1820_17530; acetolactate synthase I/III small subunit: D1820_05585.
2) (S)-2-Acetolactate <=> 3-Hydroxy-3-methyl-2-oxobutanoic acid (R05071, EC 1.1.1.86). Catalysed by ketol-acid reductoisomerase: D1820_16395.
3) 3-Hydroxy-3-methyl-2-oxobutanoic acid <=> (R)-2,3-Dihydroxy-3-methylbutanoate. (R)-2,3-Dihydroxy-3-methylbutanoate + NADP+ <=> 3-Hydroxy-3-methyl-2-oxobutanoic acid + NADPH + H+ (R04440, EC 1.1.1.86). Catalysed by ketol-acid reductoisomerase: D1820_16395.
Alternative to steps 2-3: (S)-2-Acetolactate => (R)-2,3-Dihydroxy-3-methylbutanoate. (R)-2,3-Dihydroxy-3-methylbutanoate + NADP+ <=> (S)-2-Acetolactate + NADPH + H+ (R04439, EC 1.1.1.86). Catalysed by ketol-acid reductoisomerase: D1820_16395.
4) (R)-2,3-Dihydroxy-3-methylbutanoate <=> 3-Methyl-2-oxobutanoic acid. (R)-2,3-Dihydroxy-3-methylbutanoate <=> 3-Methyl-2-oxobutanoic acid + H2O (R04441, EC 4.2.1.9). Catalysed by dihydroxy-acid dehydratase: D1820_09435.
5) 3-Methyl-2-oxobutanoic acid <=> L-Valine. L-Valine + 2-Oxoglutarate <=> 3-Methyl-2-oxobutanoic acid + L-Glutamate (R01214, EC 2.6.1.42). Catalysed by branched-chain amino acid aminotransferase: D1820_12025, D1820_12450, D1820_14870.
6) New starting compound: 2-Oxobutanoate <=> (S)-2-Aceto-2-hydroxybutanoate. Pyruvate + 2-Oxobutanoate <=> (S)-2-Aceto-2-hydroxybutanoate + CO2 (R08648, EC 2.2.1.6). Catalysed by acetolactate synthase I/II/III large subunit: D1820_02205, D1820_05580, D1820_17530; acetolactate synthase I/III small subunit: D1820_05585.
7) (S)-2-Aceto-2-hydroxybutanoate <=> (R)-3-Hydroxy-3-methyl-2-oxopentanoate (R05069, EC 1.1.1.86). Catalysed by ketol-acid reductoisomerase: D1820_16395.
8) (R)-3-Hydroxy-3-methyl-2-oxopentanoate <=> (R)-2,3-Dihydroxy-3-methylpentanoate. (R)-2,3-Dihydroxy-3-methylpentanoate + NADP+ <=> (R)-3-Hydroxy-3-methyl-2-oxopentanoate + NADPH + H+ (R05068, EC 1.1.1.86). Catalysed by ketol-acid reductoisomerase: D1820_16395.
9) (R)-2,3-Dihydroxy-3-methylpentanoate <=> (S)-3-Methyl-2-oxopentanoic acid. (R)-2,3-Dihydroxy-3-methylpentanoate <=> (S)-3-Methyl-2-oxopentanoic acid + H2O (R05070, EC 4.2.1.9). Catalysed by dihydroxy-acid dehydratase: D1820_09435.
10) (S)-3-Methyl-2-oxopentanoic acid <=> L-Isoleucine. L-Isoleucine + 2-Oxoglutarate <=> (S)-3-Methyl-2-oxopentanoic acid + L-Glutamate (R02199, EC 2.6.1.42). Catalysed by branched-chain amino acid aminotransferase: D1820_12025, D1820_12450, D1820_14870.

C5 isoprenoid biosynthesis, non-mevalonate pathway (module M00096, complete in this genome):
1) D-Glyceraldehyde 3-phosphate + Pyruvate <=> 1-Deoxy-D-xylulose 5-phosphate. Pyruvate + D-Glyceraldehyde 3-phosphate <=> 1-Deoxy-D-xylulose 5-phosphate + CO2 (R05636, EC 2.2.1.7). Catalysed by 1-deoxy-D-xylulose-5-phosphate synthase: dxs (D1820_12055).
2) 1-Deoxy-D-xylulose 5-phosphate <=> 2-C-Methyl-D-erythritol 4-phosphate. 2-C-Methyl-D-erythritol 4-phosphate + NADP+ <=> 1-Deoxy-D-xylulose 5-phosphate + NADPH + H+ (R05688, EC 1.1.1.267). Catalysed by 1-deoxy-D-xylulose-5-phosphate reductoisomerase: D1820_03120.
3) 2-C-Methyl-D-erythritol 4-phosphate <=> 4-(Cytidine 5'-diphospho)-2-C-methyl-D-erythritol. 2-C-Methyl-D-erythritol 4-phosphate + CTP <=> 4-(Cytidine 5'-diphospho)-2-C-methyl-D-erythritol + Diphosphate (R05633, EC 2.7.7.60). Catalysed by 2-C-methyl-D-erythritol 4-phosphate cytidylyltransferase / 2-C-methyl-D-erythritol 2,4-cyclodiphosphate synthase: D1820_03365.
4) 4-(Cytidine 5'-diphospho)-2-C-methyl-D-erythritol <=> 2-Phospho-4-(cytidine 5'-diphospho)-2-C-methyl-D-erythritol. 4-(Cytidine 5'-diphospho)-2-C-methyl-D-erythritol + ATP <=> 2-Phospho-4-(cytidine 5'-diphospho)-2-C-methyl-D-erythritol + ADP (R05634, EC 2.7.1.148). Catalysed by 4-diphosphocytidyl-2-C-methyl-D-erythritol kinase: D1820_14515.
5) 2-Phospho-4-(cytidine 5'-diphospho)-2-C-methyl-D-erythritol <=> 2-C-Methyl-D-erythritol 2,4-cyclodiphosphate. 2-Phospho-4-(cytidine 5'-diphospho)-2-C-methyl-D-erythritol <=> 2-C-Methyl-D-erythritol 2,4-cyclodiphosphate + CMP (R05637, EC 4.6.1.12). Catalysed by 2-C-methyl-D-erythritol 4-phosphate cytidylyltransferase / 2-C-methyl-D-erythritol 2,4-cyclodiphosphate synthase: D1820_03365.
6) 2-C-Methyl-D-erythritol 2,4-cyclodiphosphate <=> 1-Hydroxy-2-methyl-2-butenyl 4-diphosphate. 2-C-Methyl-D-erythritol 2,4-cyclodiphosphate + 2 Reduced ferredoxin <=> 1-Hydroxy-2-methyl-2-butenyl 4-diphosphate + H2O + 2 Oxidized ferredoxin (R08689, EC 1.17.7.1). Catalysed by (E)-4-hydroxy-3-methylbut-2-enyl-diphosphate synthase: D1820_05640. Alternatively: 1-Hydroxy-2-methyl-2-butenyl 4-diphosphate + H2O + Oxidized flavodoxin <=> 2-C-Methyl-D-erythritol 2,4-cyclodiphosphate + Reduced flavodoxin (R10859, EC 1.17.7.3). Catalysed by (E)-4-hydroxy-3-methylbut-2-enyl-diphosphate synthase: D1820_05640.
7) 1-Hydroxy-2-methyl-2-butenyl 4-diphosphate <=> Isopentenyl diphosphate. 1-Hydroxy-2-methyl-2-butenyl 4-diphosphate + 2 Reduced ferredoxin + 2 H+ <=> Isopentenyl diphosphate + 2 Oxidized ferredoxin + H2O (R05884, EC 1.17.7.4). Catalysed by 4-hydroxy-3-methylbut-2-en-1-yl diphosphate reductase: D1820_10610.
8) Isopentenyl diphosphate <=> Dimethylallyl diphosphate (R01123, EC 5.3.3.2). Catalysed by isopentenyl-diphosphate Delta-isomerase: D1820_13515.

Shikimate pathway, phosphoenolpyruvate + erythrose-4P => chorismate (module M00022, complete in this genome):
1) Phosphoenolpyruvate + D-Erythrose 4-phosphate <=> 2-Dehydro-3-deoxy-D-arabino-heptonate 7-phosphate. Phosphoenolpyruvate + D-Erythrose 4-phosphate + H2O <=> 2-Dehydro-3-deoxy-D-arabino-heptonate 7-phosphate + Orthophosphate (R01826, EC 2.5.1.54). Catalysed by 3-deoxy-7-phosphoheptulonate synthase: D1820_03905.
2) 2-Dehydro-3-deoxy-D-arabino-heptonate 7-phosphate <=> 3-Dehydroquinate. 2-Dehydro-3-deoxy-D-arabino-heptonate 7-phosphate <=> 3-Dehydroquinate + Orthophosphate (R03083, EC 4.2.3.4). Catalysed by 3-dehydroquinate synthase: D1820_03045.
3) 3-Dehydroquinate <=> 3-Dehydroshikimate. 3-Dehydroquinate <=> 3-Dehydroshikimate + H2O (R03084, EC 4.2.1.10). Catalysed by 3-dehydroquinate dehydratase II: aroQ (D1820_03790).
4) 3-Dehydroshikimate <=> Shikimate. Shikimate + NADP+ <=> 3-Dehydroshikimate + NADPH + H+ (R02413, EC 1.1.1.25). Catalysed by shikimate dehydrogenase: D1820_12545.
5) Shikimate <=> Shikimate 3-phosphate. ATP + Shikimate <=> ADP + Shikimate 3-phosphate (R02412, EC 2.7.1.71). Catalysed by shikimate kinase: D1820_03040.
6) Shikimate 3-phosphate <=> 5-O-(1-Carboxyvinyl)-3-phosphoshikimate. Phosphoenolpyruvate + Shikimate 3-phosphate <=> Orthophosphate + 5-O-(1-Carboxyvinyl)-3-phosphoshikimate (R03460, EC 2.5.1.19). Catalysed by 3-phosphoshikimate 1-carboxyvinyltransferase: aroA (D1820_15265).
7) 5-O-(1-Carboxyvinyl)-3-phosphoshikimate <=> Chorismate. 5-O-(1-Carboxyvinyl)-3-phosphoshikimate <=> Chorismate + Orthophosphate (R01714, EC 4.2.3.5). Catalysed by chorismate synthase: D1820_12000.

Tryptophan biosynthesis, chorismate => tryptophan (module M00023, complete in this genome):
1) Chorismate <=> Anthranilate. Chorismate + Ammonia <=> Anthranilate + Pyruvate + H2O (R00985, EC 4.1.3.27). Catalysed by anthranilate synthase component I: D1820_04400; anthranilate synthase component II: D1820_04410. Alternatively: Chorismate + L-Glutamine <=> Anthranilate + Pyruvate + L-Glutamate (R00986, EC 4.1.3.27). Catalysed by anthranilate synthase component I: D1820_04400; anthranilate synthase component II: D1820_04410.
2) Anthranilate <=> N-(5-Phospho-D-ribosyl)anthranilate. N-(5-Phospho-D-ribosyl)anthranilate + Diphosphate <=> Anthranilate + 5-Phospho-alpha-D-ribose 1-diphosphate (R01073, EC 2.4.2.18). Catalysed by anthranilate phosphoribosyltransferase: trpD (D1820_04415).
3) N-(5-Phospho-D-ribosyl)anthranilate <=> 1-(2-Carboxyphenylamino)-1-deoxy-D-ribulose 5-phosphate (R03509, EC 5.3.1.24). Catalysed by phosphoribosylanthranilate isomerase: D1820_15290.
4) 1-(2-Carboxyphenylamino)-1-deoxy-D-ribulose 5-phosphate <=> Indoleglycerol phosphate. 1-(2-Carboxyphenylamino)-1-deoxy-D-ribulose 5-phosphate <=> Indoleglycerol phosphate + CO2 + H2O (R03508, EC 4.1.1.48). Catalysed by indole-3-glycerol phosphate synthase: trpC (D1820_04425).
5) Indoleglycerol phosphate <=> L-Tryptophan. L-Serine + Indoleglycerol phosphate <=> L-Tryptophan + D-Glyceraldehyde 3-phosphate + H2O (R02722, EC 4.2.1.20). Catalysed by tryptophan synthase alpha chain: D1820_15325; tryptophan synthase beta chain: trpB (D1820_15295).

Leucine biosynthesis, 2-oxoisovalerate => 2-oxoisocaproate (module M00432, complete in this genome):
1) 3-Methyl-2-oxobutanoic acid + Acetyl-CoA <=> alpha-Isopropylmalate. alpha-Isopropylmalate + CoA <=> Acetyl-CoA + 3-Methyl-2-oxobutanoic acid + H2O (R01213, EC 2.3.3.13). Catalysed by 2-isopropylmalate synthase: D1820_04205, D1820_07940.
2) alpha-Isopropylmalate <=> (2R,3S)-3-Isopropylmalate. alpha-Isopropylmalate <=> 2-Isopropylmaleate + H2O (R03968, EC 4.2.1.33). Catalysed by 3-isopropylmalate/(R)-2-methylmalate dehydratase large subunit: leuC (D1820_09580); 3-isopropylmalate/(R)-2-methylmalate dehydratase small subunit: leuD (D1820_09585). Then: (2R,3S)-3-Isopropylmalate <=> 2-Isopropylmaleate + H2O (R04001, EC 4.2.1.33). Catalysed by 3-isopropylmalate/(R)-2-methylmalate dehydratase large subunit: leuC; 3-isopropylmalate/(R)-2-methylmalate dehydratase small subunit: leuD.
3) (2R,3S)-3-Isopropylmalate => 4-Methyl-2-oxopentanoate. (2R,3S)-3-Isopropylmalate + NAD+ <=> (2S)-2-Isopropyl-3-oxosuccinate + NADH + H+ (R04426, EC 1.1.1.85). Catalysed by 3-isopropylmalate dehydrogenase: leuB (D1820_09605). Then: 4-Methyl-2-oxopentanoate + CO2 <=> (2S)-2-Isopropyl-3-oxosuccinate (R01652). Non-enzymatic.

dTDP-L-Rha biosynthesis, Glc-1P => dTDP-L-Rha (module M00793, complete in this genome):
1) D-Glucose 1-phosphate <=> dTDP-glucose. dTTP + D-Glucose 1-phosphate <=> Diphosphate + dTDP-glucose (R02328, EC 2.7.7.24). Catalysed by glucose-1-phosphate thymidylyltransferase: rfbA (D1820_18415).
2) dTDP-glucose <=> dTDP-4-oxo-6-deoxy-D-glucose. dTDP-glucose <=> dTDP-4-oxo-6-deoxy-D-glucose + H2O (R06513, EC 4.2.1.46). Catalysed by dTDP-glucose 4,6-dehydratase: rfbB (D1820_18430).
3) dTDP-4-oxo-6-deoxy-D-glucose <=> dTDP-4-dehydro-beta-L-rhamnose (R06514, EC 5.1.3.13). Catalysed by dTDP-4-dehydrorhamnose 3,5-epimerase: rfbC (D1820_18435).
4) dTDP-4-dehydro-beta-L-rhamnose <=> dTDP-L-rhamnose. dTDP-L-rhamnose + NADP+ <=> dTDP-4-dehydro-beta-L-rhamnose + NADPH + H+ (R02777, EC 1.1.1.133). Catalysed by dTDP-4-dehydrorhamnose reductase: rfbD (D1820_18420).

Cysteine biosynthesis, serine => cysteine (module M00021, complete in this genome):
1) L-Serine <=> O-Acetyl-L-serine. L-Serine + Acetyl-CoA <=> O-Acetyl-L-serine + CoA (R00586, EC 2.3.1.30). Catalysed by serine O-acetyltransferase: cysE (D1820_04750).
2) O-Acetyl-L-serine + Hydrogen sulfide <=> L-Cysteine. O-Acetyl-L-serine + Hydrogen sulfide <=> L-Cysteine + Acetate (R00897, EC 2.5.1.47). Catalysed by cysteine synthase: D1820_02975.

C10-C20 isoprenoid biosynthesis, bacteria (module M00364, complete in this genome):
1) Dimethylallyl diphosphate + Isopentenyl diphosphate <=> Geranyl diphosphate. Dimethylallyl diphosphate + Isopentenyl diphosphate <=> Diphosphate + Geranyl diphosphate (R01658, EC 2.5.1.1). Catalysed by farnesyl diphosphate synthase: D1820_12050.
2) Geranyl diphosphate + Isopentenyl diphosphate <=> trans,trans-Farnesyl diphosphate. Geranyl diphosphate + Isopentenyl diphosphate <=> Diphosphate + trans,trans-Farnesyl diphosphate (R02003, EC 2.5.1.10). Catalysed by farnesyl diphosphate synthase: D1820_12050.
3) trans,trans-Farnesyl diphosphate + Isopentenyl diphosphate <=> Geranylgeranyl diphosphate. Reaction R02061. No gene is listed for this step.

Histidine biosynthesis, PRPP => histidine (module M00026, partly present):
1) 5-Phospho-alpha-D-ribose 1-diphosphate <=> 1-(5-Phospho-D-ribosyl)-ATP. 1-(5-Phospho-D-ribosyl)-ATP + Diphosphate <=> ATP + 5-Phospho-alpha-D-ribose 1-diphosphate (R01071, EC 2.4.2.17). Catalysed by ATP phosphoribosyltransferase: D1820_09625; ATP phosphoribosyltransferase regulatory subunit: D1820_09630.
2) 1-(5-Phospho-D-ribosyl)-ATP <=> Phosphoribosyl-AMP. 1-(5-Phospho-D-ribosyl)-ATP + H2O <=> Phosphoribosyl-AMP + Diphosphate (R04035, EC 3.6.1.31). Catalysed by phosphoribosyl-ATP pyrophosphohydrolase: D1820_00380.
3) Phosphoribosyl-AMP <=> 5-(5-Phospho-D-ribosylaminoformimino)-1-(5-phosphoribosyl)-imidazole-4-carboxamide. Phosphoribosyl-AMP + H2O <=> 5-(5-Phospho-D-ribosylaminoformimino)-1-(5-phosphoribosyl)-imidazole-4-carboxamide (R04037, EC 3.5.4.19). Catalysed by phosphoribosyl-AMP cyclohydrolase: D1820_03190.
4) 5-(5-Phospho-D-ribosylaminoformimino)-1-(5-phosphoribosyl)-imidazole-4-carboxamide <=> N-(5'-Phospho-D-1'-ribulosylformimino)-5-amino-1-(5''-phospho-D-ribosyl)-4-imidazolecarboxamide (R04640, EC 5.3.1.16). Catalysed by phosphoribosylformimino-5-aminoimidazole carboxamide ribotide isomerase: hisA (D1820_00400), D1820_04860.
5) N-(5'-Phospho-D-1'-ribulosylformimino)-5-amino-1-(5''-phospho-D-ribosyl)-4-imidazolecarboxamide <=> D-erythro-1-(Imidazol-4-yl)glycerol 3-phosphate. N-(5'-Phospho-D-1'-ribulosylformimino)-5-amino-1-(5''-phospho-D-ribosyl)-4-imidazolecarboxamide + L-Glutamine <=> D-erythro-1-(Imidazol-4-yl)glycerol 3-phosphate + 1-(5'-Phosphoribosyl)-5-amino-4-imidazolecarboxamide + L-Glutamate (R04558, EC 4.3.2.10). Catalysed by imidazole glycerol-phosphate synthase subunit HisF: hisF (D1820_00385); imidazole glycerol-phosphate synthase subunit HisH: hisH (D1820_00425).
6) D-erythro-1-(Imidazol-4-yl)glycerol 3-phosphate <=> 3-(Imidazol-4-yl)-2-oxopropyl phosphate. D-erythro-1-(Imidazol-4-yl)glycerol 3-phosphate <=> 3-(Imidazol-4-yl)-2-oxopropyl phosphate + H2O (R03457, EC 4.2.1.19). Catalysed by imidazoleglycerol-phosphate dehydratase: hisB (D1820_00430).
7) 3-(Imidazol-4-yl)-2-oxopropyl phosphate <=> L-Histidinol phosphate. L-Histidinol phosphate + 2-Oxoglutarate <=> 3-(Imidazol-4-yl)-2-oxopropyl phosphate + L-Glutamate (R03243, EC 2.6.1.9). Catalysed by histidinol-phosphate aminotransferase: D1820_06860, D1820_07515.
8) L-Histidinol phosphate <=> L-Histidinol. Reaction R03013. No gene is listed for this step.
9) L-Histidinol <=> L-Histidinal. L-Histidinol + NAD+ <=> L-Histidinal + NADH + H+ (R03012, EC 1.1.1.23). Catalysed by histidinol dehydrogenase: hisD (D1820_13925).
10) L-Histidinal <=> L-Histidine. L-Histidinal + H2O + NAD+ <=> L-Histidine + NADH + H+ (R01163, EC 1.1.1.23). Catalysed by histidinol dehydrogenase: hisD.

Riboflavin biosynthesis, plants and bacteria, GTP => riboflavin/FMN/FAD (module M00125, partly present):
1) GTP <=> 2,5-Diamino-6-(5-phospho-D-ribosylamino)pyrimidin-4(3H)-one. GTP + 4 H2O <=> Formate + 2,5-Diamino-6-(5-phospho-D-ribosylamino)pyrimidin-4(3H)-one + 2 Orthophosphate (R00425, EC 3.5.4.25). Catalysed by GTP cyclohydrolase II: ribA (D1820_11455); 3,4-dihydroxy 2-butanone 4-phosphate synthase / GTP cyclohydrolase II: ribB (D1820_00240).
2) 2,5-Diamino-6-(5-phospho-D-ribosylamino)pyrimidin-4(3H)-one <=> 5-Amino-6-(5'-phosphoribosylamino)uracil. 2,5-Diamino-6-(5-phospho-D-ribosylamino)pyrimidin-4(3H)-one + H2O <=> 5-Amino-6-(5'-phosphoribosylamino)uracil + Ammonia (R03459, EC 3.5.4.26). Catalysed by diaminohydroxyphosphoribosylaminopyrimidine deaminase / 5-amino-6-(5-phosphoribosylamino)uracil reductase: ribD (D1820_00215).
3) 5-Amino-6-(5'-phosphoribosylamino)uracil <=> 5-Amino-6-(5'-phospho-D-ribitylamino)uracil. 5-Amino-6-(5'-phospho-D-ribitylamino)uracil + NADP+ <=> 5-Amino-6-(5'-phosphoribosylamino)uracil + NADPH + H+ (R03458, EC 1.1.1.193). Catalysed by diaminohydroxyphosphoribosylaminopyrimidine deaminase / 5-amino-6-(5-phosphoribosylamino)uracil reductase: ribD.
4) 5-Amino-6-(5'-phospho-D-ribitylamino)uracil <=> 5-Amino-6-(1-D-ribitylamino)uracil. Reaction R07280. No gene is listed for this step.
5) New starting compound: D-Ribulose 5-phosphate <=> L-3,4-Dihydroxybutan-2-one 4-phosphate. D-Ribulose 5-phosphate <=> L-3,4-Dihydroxybutan-2-one 4-phosphate + Formate (R07281, EC 4.1.99.12). Catalysed by 3,4-dihydroxy 2-butanone 4-phosphate synthase / GTP cyclohydrolase II: ribB.
6) 5-Amino-6-(1-D-ribitylamino)uracil + L-3,4-Dihydroxybutan-2-one 4-phosphate <=> 6,7-Dimethyl-8-(D-ribityl)lumazine. 5-Amino-6-(1-D-ribitylamino)uracil + L-3,4-Dihydroxybutan-2-one 4-phosphate <=> 6,7-Dimethyl-8-(D-ribityl)lumazine + 2 H2O + Orthophosphate (R04457, EC 2.5.1.78). Catalysed by 6,7-dimethyl-8-ribityllumazine synthase: D1820_00245, D1820_11980.
7) 6,7-Dimethyl-8-(D-ribityl)lumazine <=> Riboflavin. 2 6,7-Dimethyl-8-(D-ribityl)lumazine <=> Riboflavin + 5-Amino-6-(1-D-ribitylamino)uracil (R00066, EC 2.5.1.9). Catalysed by riboflavin synthase: D1820_00235.
8) Riboflavin <=> FMN. ATP + Riboflavin <=> ADP + FMN (R00549, EC 2.7.1.26). Catalysed by riboflavin kinase / FMN adenylyltransferase: D1820_07390.
9) FMN <=> FAD. ATP + FMN <=> Diphosphate + FAD (R00161, EC 2.7.7.2). Catalysed by riboflavin kinase / FMN adenylyltransferase: D1820_07390.

Heme biosynthesis, plants and bacteria, glutamate => heme (module M00121, partly present):
1) L-Glutamate <=> L-Glutamyl-tRNA(Glu). tRNA(Glu) + L-Glutamate + ATP <=> L-Glutamyl-tRNA(Glu) + Diphosphate + AMP (R05578, EC 6.1.1.17). Catalysed by glutamyl-tRNA synthetase: D1820_04450, D1820_07920.
2) L-Glutamyl-tRNA(Glu) <=> (S)-4-Amino-5-oxopentanoate. Reaction R04109. No gene is listed for this step.
3) (S)-4-Amino-5-oxopentanoate <=> 5-Aminolevulinate. Reaction R02272. No gene is listed for this step.
4) 5-Aminolevulinate <=> Porphobilinogen. 2 5-Aminolevulinate <=> Porphobilinogen + 2 H2O (R00036, EC 4.2.1.24). Catalysed by porphobilinogen synthase: D1820_03435.
5) Porphobilinogen <=> Hydroxymethylbilane. 4 Porphobilinogen + H2O <=> Hydroxymethylbilane + 4 Ammonia (R00084, EC 2.5.1.61). Catalysed by hydroxymethylbilane synthase: D1820_09660.
6) Hydroxymethylbilane <=> Uroporphyrinogen III. Hydroxymethylbilane <=> Uroporphyrinogen III + H2O (R03165, EC 4.2.1.75). Catalysed by uroporphyrinogen-III synthase: D1820_12720.
7) Uroporphyrinogen III <=> Coproporphyrinogen III. Uroporphyrinogen III <=> Coproporphyrinogen III + 4 CO2 (R03197, EC 4.1.1.37). Catalysed by uroporphyrinogen decarboxylase: D1820_09655.
8) Coproporphyrinogen III <=> Protoporphyrinogen IX. Coproporphyrinogen III + Oxygen <=> Protoporphyrinogen IX + 2 CO2 + 2 H2O (R03220, EC 1.3.3.3). Catalysed by coproporphyrinogen III oxidase: D1820_09670. Alternatively: Coproporphyrinogen III + 2 S-Adenosyl-L-methionine <=> Protoporphyrinogen IX + 2 CO2 + 2 L-Methionine + 2 5'-Deoxyadenosine (R06895, EC 1.3.98.3). Catalysed by oxygen-independent coproporphyrinogen III oxidase: hemN (D1820_10905).
9) Protoporphyrinogen IX => Protoporphyrin. Protoporphyrinogen IX + 3 Acceptor <=> Protoporphyrin + 3 Reduced acceptor (R12605, EC 1.3.99.-). Catalysed by protoporphyrinogen IX oxidase: D1820_12535.
10) Protoporphyrin <=> Heme. Protoporphyrin + Fe2+ <=> Heme + 2 H+ (R00310, EC 4.98.1.1). Catalysed by protoporphyrin/coproporphyrin ferrochelatase: D1820_12340.

Lysine biosynthesis, DAP aminotransferase pathway, aspartate => lysine (module M00527, partly present):
1) L-Aspartate <=> 4-Phospho-L-aspartate. ATP + L-Aspartate <=> ADP + 4-Phospho-L-aspartate (R00480, EC 2.7.2.4). Catalysed by aspartate kinase: D1820_06645.
2) 4-Phospho-L-aspartate <=> L-Aspartate 4-semialdehyde. L-Aspartate 4-semialdehyde + Orthophosphate + NADP+ <=> 4-Phospho-L-aspartate + NADPH + H+ (R02291, EC 1.2.1.11). Catalysed by aspartate-semialdehyde dehydrogenase: D1820_13785.
3) L-Aspartate 4-semialdehyde <=> (2S,4S)-4-Hydroxy-2,3,4,5-tetrahydrodipicolinate. L-Aspartate 4-semialdehyde + Pyruvate <=> (2S,4S)-4-Hydroxy-2,3,4,5-tetrahydrodipicolinate + H2O (R10147, EC 4.3.3.7). Catalysed by 4-hydroxy-tetrahydrodipicolinate synthase: D1820_09165, D1820_18865.
4) (2S,4S)-4-Hydroxy-2,3,4,5-tetrahydrodipicolinate <=> 2,3,4,5-Tetrahydrodipicolinate. 2,3,4,5-Tetrahydrodipicolinate + NAD+ + H2O <=> (2S,4S)-4-Hydroxy-2,3,4,5-tetrahydrodipicolinate + NADH + H+ (R04198, EC 1.17.1.8). Catalysed by 4-hydroxy-tetrahydrodipicolinate reductase: D1820_11245. Alternatively: 2,3,4,5-Tetrahydrodipicolinate + NADP+ + H2O <=> (2S,4S)-4-Hydroxy-2,3,4,5-tetrahydrodipicolinate + NADPH + H+ (R04199, EC 1.17.1.8). Catalysed by 4-hydroxy-tetrahydrodipicolinate reductase: D1820_11245.
5) 2,3,4,5-Tetrahydrodipicolinate <=> LL-2,6-Diaminoheptanedioate. Reaction R07613. No gene is listed for this step.
6) LL-2,6-Diaminoheptanedioate <=> meso-2,6-Diaminoheptanedioate (R02735, EC 5.1.1.7). Catalysed by diaminopimelate epimerase: D1820_11945.
7) meso-2,6-Diaminoheptanedioate <=> L-Lysine. meso-2,6-Diaminoheptanedioate <=> L-Lysine + CO2 (R00451, EC 4.1.1.20). Catalysed by diaminopimelate decarboxylase: lysA (D1820_14590).

Glyoxylate cycle (module M00012, partly present):
1) Acetyl-CoA + Oxaloacetate <=> Citrate. Citrate + CoA <=> Acetyl-CoA + H2O + Oxaloacetate (R00351, EC 2.3.3.1). Catalysed by citrate synthase: gltA (D1820_04455), D1820_09130.
2) Citrate <=> cis-Aconitate. Citrate <=> cis-Aconitate + H2O (R01325, EC 4.2.1.3). Catalysed by aconitate hydratase: acnA (D1820_05015).
3) cis-Aconitate <=> Isocitrate. Isocitrate <=> cis-Aconitate + H2O (R01900, EC 4.2.1.3). Catalysed by aconitate hydratase: acnA.
4) Isocitrate <=> Glyoxylate. Reaction R00479. No gene is listed for this step.
5) Acetyl-CoA + Glyoxylate <=> (S)-Malate. (S)-Malate + CoA <=> Acetyl-CoA + H2O + Glyoxylate (R00472, EC 2.3.3.9). Catalysed by malate synthase: D1820_00715.
6) (S)-Malate <=> Oxaloacetate. (S)-Malate + NAD+ <=> Oxaloacetate + NADH + H+ (R00342, EC 1.1.1.37). Catalysed by malate dehydrogenase: mdh (D1820_14680).

Ubiquinone biosynthesis, prokaryotes, chorismate (+ polyprenyl-PP) => ubiquinol (module M00117, partly present):
1) Chorismate <=> 4-Hydroxybenzoate. Reaction R01302. No gene is listed for this step.
2) 4-Hydroxybenzoate + all-trans-Polyprenyl diphosphate <=> 4-Hydroxy-3-polyprenylbenzoate. all-trans-Polyprenyl diphosphate + 4-Hydroxybenzoate <=> 4-Hydroxy-3-polyprenylbenzoate + Diphosphate (R05000, EC 2.5.1.39). Catalysed by 4-hydroxybenzoate polyprenyltransferase: D1820_14320.
3) 4-Hydroxy-3-polyprenylbenzoate <=> 2-Polyprenylphenol. Reaction R04985. No gene is listed for this step.
4) 2-Polyprenylphenol <=> 2-Polyprenyl-6-hydroxyphenol. Reaction R08768. No gene is listed for this step.
5) 2-Polyprenyl-6-hydroxyphenol <=> 2-Polyprenyl-6-methoxyphenol. 2-Polyprenyl-6-hydroxyphenol + S-Adenosyl-L-methionine <=> 2-Polyprenyl-6-methoxyphenol + S-Adenosyl-L-homocysteine (R08769, EC 2.1.1.222). Catalysed by 2-polyprenyl-6-hydroxyphenyl methylase / 3-demethylubiquinone-9 3-methyltransferase: ubiG (D1820_12310).
6) 2-Polyprenyl-6-methoxyphenol <=> 2-Methoxy-6-all-trans-polyprenyl-1,4-benzoquinol. 2-Polyprenyl-6-methoxyphenol + Oxygen <=> 2-Methoxy-6-all-trans-polyprenyl-1,4-benzoquinol + H2O (R12658, EC 1.14.13.-). Catalysed by 2-octaprenyl-6-methoxyphenol hydroxylase: D1820_11415, D1820_16415.
7) 2-Methoxy-6-all-trans-polyprenyl-1,4-benzoquinol <=> 5-Methoxy-2-methyl-3-(all-trans-polyprenyl)benzene-1,4-diol. S-Adenosyl-L-methionine + 2-Methoxy-6-all-trans-polyprenyl-1,4-benzoquinol <=> S-Adenosyl-L-homocysteine + 5-Methoxy-2-methyl-3-(all-trans-polyprenyl)benzene-1,4-diol (R09737, EC 2.1.1.201). Catalysed by demethylmenaquinone methyltransferase / 2-methoxy-6-polyprenyl-1,4-benzoquinol methylase: ubiE (D1820_13220).
8) 5-Methoxy-2-methyl-3-(all-trans-polyprenyl)benzene-1,4-diol <=> 3-Demethylubiquinol. Reaction R12067. No gene is listed for this step.
9) 3-Demethylubiquinol <=> Ubiquinol. S-Adenosyl-L-methionine + 3-Demethylubiquinol <=> S-Adenosyl-L-homocysteine + Ubiquinol (R12657, EC 2.1.1.64). Catalysed by 2-polyprenyl-6-hydroxyphenyl methylase / 3-demethylubiquinone-9 3-methyltransferase: ubiG.

Threonine biosynthesis, aspartate => homoserine => threonine (module M00018, partly present):
1) L-Aspartate <=> 4-Phospho-L-aspartate. Reaction R00480 (D1820_06645), as in step 1 of module M00527.
2) 4-Phospho-L-aspartate <=> L-Aspartate 4-semialdehyde. Reaction R02291 (D1820_13785), as in step 2 of module M00527.
3) L-Aspartate 4-semialdehyde <=> L-Homoserine. L-Homoserine + NAD+ <=> L-Aspartate 4-semialdehyde + NADH + H+ (R01773, EC 1.1.1.3). Catalysed by homoserine dehydrogenase: D1820_00100. Alternatively: L-Homoserine + NADP+ <=> L-Aspartate 4-semialdehyde + NADPH + H+ (R01775, EC 1.1.1.3). Catalysed by homoserine dehydrogenase: D1820_00100.
4) L-Homoserine <=> O-Phospho-L-homoserine. Reaction R01771. No gene is listed for this step.
5) O-Phospho-L-homoserine <=> L-Threonine. O-Phospho-L-homoserine + H2O <=> L-Threonine + Orthophosphate (R01466, EC 4.2.3.1). Catalysed by threonine synthase: D1820_16260.

Ornithine-ammonia cycle (module M00978, partly present):
1) Ammonia <=> L-Glutamine. ATP + L-Glutamate + Ammonia <=> ADP + Orthophosphate + L-Glutamine (R00253, EC 6.3.1.2). Catalysed by glutamine synthetase: D1820_01515, D1820_01525, glnA (D1820_04960), D1820_08305, D1820_15885.
2) L-Glutamine <=> Carbamoyl phosphate. 2 ATP + L-Glutamine + HCO3- + H2O <=> 2 ADP + Orthophosphate + L-Glutamate + Carbamoyl phosphate (R00575, EC 6.3.5.5). Catalysed by carbamoyl-phosphate synthase large subunit: D1820_07170; carbamoyl-phosphate synthase small subunit: D1820_16440.
3) Carbamoyl phosphate <=> L-Citrulline. Carbamoyl phosphate + L-Ornithine <=> Orthophosphate + L-Citrulline (R01398, EC 2.1.3.3). Catalysed by ornithine carbamoyltransferase: argF (D1820_07005).
4) L-Citrulline <=> N-(L-Arginino)succinate. ATP + L-Citrulline + L-Aspartate <=> AMP + Diphosphate + N-(L-Arginino)succinate (R01954, EC 6.3.4.5). Catalysed by argininosuccinate synthase: D1820_12430.
5) N-(L-Arginino)succinate <=> L-Arginine. N-(L-Arginino)succinate <=> Fumarate + L-Arginine (R01086, EC 4.3.2.1). Catalysed by argininosuccinate lyase: argH (D1820_14580).
6) L-Arginine <=> CO2 + Ammonia. Reaction R13308. No gene is listed for this step.

Phenylalanine biosynthesis, chorismate => phenylpyruvate => phenylalanine (module M00024, partly present):
1) Chorismate <=> Prephenate (R01715, EC 5.4.99.5). Catalysed by chorismate mutase: D1820_10800.
2) Prephenate <=> Phenylpyruvate. Prephenate <=> Phenylpyruvate + H2O + CO2 (R01373, EC 4.2.1.51). Catalysed by prephenate dehydratase: D1820_09785.
3) Phenylpyruvate <=> L-Phenylalanine. L-Phenylalanine + 2-Oxoglutarate <=> Phenylpyruvate + L-Glutamate (R00694, EC 2.6.1.1, 2.6.1.9). Catalysed by aspartate aminotransferase: D1820_06085; aspartate aminotransferase: D1820_09400; histidinol-phosphate aminotransferase: D1820_06860, D1820_07515.

Pantothenate biosynthesis, valine/L-aspartate => pantothenate (module M00119, partly present):
1) L-Valine <=> 3-Methyl-2-oxobutanoic acid. Reaction R01214 (D1820_12025, D1820_12450, D1820_14870), as in step 5 of module M00019.
2) 3-Methyl-2-oxobutanoic acid <=> 2-Dehydropantoate. 5,10-Methylenetetrahydrofolate + 3-Methyl-2-oxobutanoic acid + H2O <=> Tetrahydrofolate + 2-Dehydropantoate (R01226, EC 2.1.2.11). Catalysed by 3-methyl-2-oxobutanoate hydroxymethyltransferase: panB (D1820_13495).
3) 2-Dehydropantoate <=> (R)-Pantoate. Reaction R02472. No gene is listed for this step.
4) New starting compound: L-Aspartate <=> beta-Alanine. Reaction R00489. No gene is listed for this step.
5) (R)-Pantoate + beta-Alanine <=> Pantothenate. ATP + (R)-Pantoate + beta-Alanine <=> AMP + Diphosphate + Pantothenate (R02473, EC 6.3.2.1). Catalysed by pantoate--beta-alanine ligase: D1820_13500.

Further reactions:
Delta7-Avenasterol <=> 5-Dehydroavenasterol. Delta7-Avenasterol + 2 Ferrocytochrome b5 + Oxygen + 2 H+ <=> 5-Dehydroavenasterol + 2 Ferricytochrome b5 + 2 H2O (R07486, EC 1.14.19.20). Catalysed by Delta7-sterol 5-desaturase: D1820_07710.
Episterol <=> 5-Dehydroepisterol. Episterol + 2 Ferrocytochrome b5 + Oxygen + 2 H+ <=> 5-Dehydroepisterol + 2 Ferricytochrome b5 + 2 H2O (R07491, EC 1.14.19.20). Catalysed by Delta7-sterol 5-desaturase: D1820_07710.
Geranylgeranyl diphosphate <=> Prephytoene diphosphate. 2 Geranylgeranyl diphosphate <=> Diphosphate + Prephytoene diphosphate (R02065, EC 2.5.1.32). Catalysed by 15-cis-phytoene synthase: D1820_04200.
Prephytoene diphosphate <=> 15-cis-Phytoene. Prephytoene diphosphate <=> Diphosphate + 15-cis-Phytoene (R04218, EC 2.5.1.32). Catalysed by 15-cis-phytoene synthase: D1820_04200.
Acetyl-CoA <=> Acetoacetyl-CoA. 2 Acetyl-CoA <=> CoA + Acetoacetyl-CoA (R00238, EC 2.3.1.9). Catalysed by acetyl-CoA C-acetyltransferase: D1820_02045, D1820_11375, D1820_12145, D1820_14555, D1820_14920.
5-Methylphenazine-1-carboxylate <=> Pyocyanine. 5-Methylphenazine-1-carboxylate + NADH + Oxygen <=> Pyocyanine + NAD+ + CO2 + H2O (R11346, EC 1.14.13.218). Catalysed by 5-methylphenazine-1-carboxylate 1-monooxygenase: D1820_13510.
2-Phosphoglycolate <=> Glycolate. 2-Phosphoglycolate + H2O <=> Glycolate + Orthophosphate (R01334, EC 3.1.3.18). Catalysed by phosphoglycolate phosphatase: D1820_00055, D1820_00885, D1820_10130.
Glycolate + Oxygen <=> Glyoxylate + Hydrogen peroxide (R00475, EC 1.1.3.15). Catalysed by glycolate dehydrogenase FAD-linked subunit: D1820_09545; glycolate dehydrogenase FAD-binding subunit: D1820_09540; glycolate dehydrogenase iron-sulfur subunit: D1820_09535.
Glyoxylate + L-Glutamate <=> 2-Oxoglutarate + Glycine. Glycine + 2-Oxoglutarate <=> Glyoxylate + L-Glutamate (R00372, EC 2.6.1.44). Catalysed by alanine-glyoxylate transaminase / serine-glyoxylate transaminase / serine-pyruvate transaminase: D1820_06865.
Glycine <=> L-Serine. 5,10-Methylenetetrahydrofolate + Glycine + H2O <=> Tetrahydrofolate + L-Serine (R00945, EC 2.1.2.1). Catalysed by glycine hydroxymethyltransferase: D1820_01965, D1820_07180.
L-Serine + Glyoxylate <=> Hydroxypyruvate + Glycine (R00588, EC 2.6.1.45). Catalysed by alanine-glyoxylate transaminase / serine-glyoxylate transaminase / serine-pyruvate transaminase: D1820_06865.
Hydroxypyruvate <=> D-Glycerate. D-Glycerate + NAD+ <=> Hydroxypyruvate + NADH + H+ (R01388, EC 1.1.1.26, 1.1.1.81). Catalysed by glyoxylate reductase: D1820_08840; glyoxylate/hydroxypyruvate reductase: D1820_07990.
Hydroxypyruvate <=> D-Glycerate. D-Glycerate + NADP+ <=> Hydroxypyruvate + NADPH + H+ (R01392, EC 1.1.1.79, 1.1.1.81). Catalysed by glyoxylate/hydroxypyruvate reductase: D1820_07990.
Glycine <=> Ammonia. Glycine + Tetrahydrofolate + NAD+ <=> 5,10-Methylenetetrahydrofolate + Ammonia + CO2 + NADH + H+ (R01221, EC 1.4.1.27). Catalysed by glycine cleavage system P protein (glycine dehydrogenase): gcvP (D1820_15900), gcvP (D1820_18760); dihydrolipoyl dehydrogenase: lpdA (D1820_04650), lpdA (D1820_14630), lpdA (D1820_18735); glycine cleavage system T protein (aminomethyltransferase): gcvT (D1820_18750); glycine cleavage system H protein: gcvH (D1820_15895), gcvH (D1820_18755).
Demethylmenaquinol <=> Menaquinol. Demethylmenaquinol + S-Adenosyl-L-methionine <=> Menaquinol + S-Adenosyl-L-homocysteine (R09736, EC 2.1.1.163). Catalysed by demethylmenaquinone methyltransferase / 2-methoxy-6-polyprenyl-1,4-benzoquinol methylase: ubiE.
D-Fructose 6-phosphate <=> D-Mannose 6-phosphate. D-Mannose 6-phosphate <=> D-Fructose 6-phosphate (R00772, EC 5.3.1.8). Catalysed by mannose-1-phosphate guanylyltransferase / mannose-6-phosphate isomerase: D1820_05280, D1820_18455.
D-Mannose 6-phosphate <=> D-Mannose 1-phosphate (R01818, EC 5.4.2.8). Catalysed by phosphomannomutase / phosphoglucomutase: D1820_07065.
D-Mannose 1-phosphate <=> GDP-mannose. GTP + D-Mannose 1-phosphate <=> Diphosphate + GDP-mannose (R00885, EC 2.7.7.13). Catalysed by mannose-1-phosphate guanylyltransferase / mannose-6-phosphate isomerase: D1820_05280, D1820_18455.
Glycine <=> 5-Aminolevulinate. Succinyl-CoA + Glycine <=> 5-Aminolevulinate + CoA + CO2 (R00830, EC 2.3.1.37). Catalysed by 5-aminolevulinate synthase: hemA (D1820_05650).
Uroporphyrinogen III <=> Precorrin 2. 2 S-Adenosyl-L-methionine + Uroporphyrinogen III <=> 2 S-Adenosyl-L-homocysteine + Precorrin 2 (R03194, EC 2.1.1.107). Catalysed by uroporphyrin-III C-methyltransferase: cobA (D1820_05830), cobA (D1820_17145).
Anthranilate <=> Anthraniloyl-CoA. ATP + Anthranilate + CoA <=> AMP + Diphosphate + Anthraniloyl-CoA (R00982, EC 6.2.1.32). Catalysed by 2-aminobenzoate-CoA ligase: D1820_06610.
Anthraniloyl-CoA <=> 2-Methylquinolin-4-ol. Anthraniloyl-CoA + 2 Malonyl-CoA <=> 2-Methylquinolin-4-ol + 3 CO2 + 3 CoA (R12049, EC 2.3.1.-). Catalysed by acyl carrier protein: D1820_03965, D1820_04865.
Indoleglycerol phosphate <=> Indole. Indoleglycerol phosphate <=> Indole + D-Glyceraldehyde 3-phosphate (R02340, EC 4.2.1.20). Catalysed by tryptophan synthase alpha chain: D1820_15325; tryptophan synthase beta chain: trpB.
L-Tryptophan <=> Tryptamine. L-Tryptophan <=> Tryptamine + CO2 (R00685, EC 4.1.1.105, 4.1.1.28). Catalysed by aromatic-L-amino-acid/L-tryptophan decarboxylase: D1820_06120, D1820_13830.
L-Arogenate <=> L-Tyrosine. L-Arogenate + NAD+ <=> L-Tyrosine + CO2 + NADH + H+ (R00732, EC 1.3.1.43). Catalysed by cyclohexadieny/prephenate dehydrogenase: D1820_07510.
L-Arogenate <=> L-Phenylalanine. L-Arogenate <=> L-Phenylalanine + H2O + CO2 (R00691, EC 4.2.1.51). Catalysed by prephenate dehydratase: D1820_09785.
trans,trans-Farnesyl diphosphate <=> di-trans,poly-cis-Undecaprenyl diphosphate. trans,trans-Farnesyl diphosphate + 8 Isopentenyl diphosphate <=> di-trans,poly-cis-Undecaprenyl diphosphate + 8 Diphosphate (R06447, EC 2.5.1.31). Catalysed by undecaprenyl diphosphate synthase: D1820_03110.
trans,trans-Farnesyl diphosphate <=> all-trans-Octaprenyl diphosphate. trans,trans-Farnesyl diphosphate + 5 Isopentenyl diphosphate <=> all-trans-Octaprenyl diphosphate + 5 Diphosphate (R09248, EC 2.5.1.90). Catalysed by octaprenyl-diphosphate synthase: D1820_14520.
Acyl-carrier protein + Malonyl-CoA <=> Malonyl-[acyl-carrier protein]. Malonyl-CoA + Acyl-carrier protein <=> CoA + Malonyl-[acyl-carrier protein] (R01626, EC 2.3.1.39). Catalysed by [acyl-carrier-protein] S-malonyltransferase: fabD (D1820_04875), D1820_11600.
Acetyl-CoA <=> Malonyl-CoA. ATP + Acetyl-CoA + HCO3- <=> ADP + Orthophosphate + Malonyl-CoA (R00742, EC 6.4.1.2). Catalysed by acetyl-CoA carboxylase, biotin carboxylase subunit: accC (D1820_02330); acetyl-CoA carboxylase carboxyl transferase subunit alpha: D1820_09950; acetyl-CoA carboxylase carboxyl transferase subunit beta: D1820_13680; acetyl-CoA carboxylase biotin carboxyl carrier protein: accB (D1820_02335).
Acetaldehyde <=> Acetate. Acetaldehyde + NAD+ + H2O <=> Acetate + NADH + H+ (R00710, EC 1.2.1.3). Catalysed by aldehyde dehydrogenase (NAD+): D1820_11195, D1820_11300, D1820_13460, D1820_17380, D1820_17775, D1820_18655.
Acetate <=> Acetyl-CoA. ATP + Acetate + CoA <=> AMP + Diphosphate + Acetyl-CoA (R00235, EC 6.2.1.1). Catalysed by acetyl-CoA synthetase: D1820_00910, acs (D1820_02505).
cis-beta-D-Glucosyl-2-hydroxycinnamate <=> cis-2-Hydroxycinnamate. cis-beta-D-Glucosyl-2-hydroxycinnamate + H2O <=> cis-2-Hydroxycinnamate + D-Glucose (R04998, EC 3.2.1.21). Catalysed by beta-glucosidase: D1820_16995.
Malonyl-CoA <=> Dodecanoyl-[acyl-carrier protein]. Malonyl-CoA + Acetyl-CoA <=> Dodecanoyl-[acyl-carrier protein] (R11671). Catalysed by 3-oxoacyl-[acyl-carrier protein] reductase: D1820_01080, fabG (D1820_04870), D1820_13530; enoyl-[acyl-carrier protein] reductase I: fabI (D1820_04375), D1820_15180; [acyl-carrier-protein] S-malonyltransferase: fabD, D1820_11600.
4-Hydroxybenzoyl-CoA <=> 4-Hydroxybenzoate. 4-Hydroxybenzoyl-CoA + H2O <=> 4-Hydroxybenzoate + CoA (R01301, EC 3.1.2.23). Catalysed by 4-hydroxybenzoyl-CoA thioesterase: D1820_11820.
